# Cysteine and methionine metabolism - Sphingobium sp. EP60837
KEGG pathway sphb00270
Organism: Sphingobium sp. EP60837 (Prokaryotes > Bacteria > Alphaproteobacteria > Sphingobium)
Projected from a reference pathway through KEGG orthologs, so not all of it need apply to this organism.
Class: Metabolism > Amino acid metabolism

[Cysteine biosynthesis, serine => cysteine (module M00021, complete in this genome)]
1. L-Serine <=> O-Acetyl-L-serine. L-Serine + Acetyl-CoA <=> O-Acetyl-L-serine + CoA (R00586, EC 2.3.1.30). Catalysed by serine O-acetyltransferase: cysE (EP837_00505), EP837_00714.
2. O-Acetyl-L-serine + Hydrogen sulfide => L-Cysteine. O-Acetyl-L-serine + Hydrogen sulfide <=> L-Cysteine + Acetate (R00897, EC 2.5.1.47). Catalysed by cysteine synthase: cysK (EP837_01945), EP837_02168.

[Methionine biosynthesis, aspartate => homoserine => methionine (module M00017, partly present)]
1. L-Aspartate => 4-Phospho-L-aspartate. ATP + L-Aspartate <=> ADP + 4-Phospho-L-aspartate (R00480, EC 2.7.2.4). Catalysed by aspartate kinase: lysC (EP837_00840).
2. 4-Phospho-L-aspartate => L-Aspartate 4-semialdehyde. L-Aspartate 4-semialdehyde + Orthophosphate + NADP+ <=> 4-Phospho-L-aspartate + NADPH + H+ (R02291, EC 1.2.1.11). Catalysed by aspartate-semialdehyde dehydrogenase: EP837_00185.
3. L-Aspartate 4-semialdehyde <=> L-Homoserine. L-Homoserine + NAD+ <=> L-Aspartate 4-semialdehyde + NADH + H+ (R01773, EC 1.1.1.3). Catalysed by homoserine dehydrogenase: EP837_01848. Alternatively: L-Homoserine + NADP+ <=> L-Aspartate 4-semialdehyde + NADPH + H+ (R01775, EC 1.1.1.3). Catalysed by homoserine dehydrogenase: EP837_01848.
4. L-Homoserine <=> O-Succinyl-L-homoserine. Succinyl-CoA + L-Homoserine <=> CoA + O-Succinyl-L-homoserine (R01777, EC 2.3.1.46). Catalysed by homoserine O-acetyltransferase/O-succinyltransferase: EP837_01363.
5. O-Succinyl-L-homoserine => L-Cystathionine. Reaction R03260. No gene is listed for this step.
6. From the product of step 3: L-Homoserine => O-Phospho-L-homoserine. Reaction R01771. No gene is listed for this step.
7. O-Phospho-L-homoserine => L-Cystathionine. Reaction R13363. No gene is listed for this step.
8. L-Cystathionine => L-Homocysteine. L-Cystathionine + H2O <=> L-Homocysteine + Ammonia + Pyruvate (R01286, EC 4.4.1.13). Catalysed by cysteine-S-conjugate beta-lyase: metC (EP837_01684).
9. L-Homocysteine => L-Methionine. 5-Methyltetrahydrofolate + L-Homocysteine <=> Tetrahydrofolate + L-Methionine (R00946, EC 2.1.1.13). Catalysed by 5-methyltetrahydrofolate--homocysteine methyltransferase: metH (EP837_01024), EP837_01025.

[Methionine degradation (module M00035, partly present)]
1. L-Methionine => S-Adenosyl-L-methionine. Orthophosphate + Diphosphate + S-Adenosyl-L-methionine <=> ATP + L-Methionine + H2O (R00177, EC 2.5.1.6). Catalysed by S-adenosylmethionine synthetase: metK (EP837_02263).
2. S-Adenosyl-L-methionine => S-Adenosyl-L-homocysteine. Reaction R04858. No gene is listed for this step.
3. S-Adenosyl-L-homocysteine => L-Homocysteine. S-Adenosyl-L-homocysteine + H2O <=> Adenosine + L-Homocysteine (R00192, EC 3.13.2.1). Catalysed by adenosylhomocysteinase: ahcY (EP837_00192).
4. L-Serine + L-Homocysteine => L-Cystathionine. Reaction R01290. No gene is listed for this step.

[Further reactions]
5'-Methylthioadenosine => 5-Methylthio-D-ribose. 5'-Methylthioadenosine + H2O <=> Adenine + 5-Methylthio-D-ribose (R01401, EC 3.2.2.9). Catalysed by adenosylhomocysteine nucleosidase: mtnN (EP837_02041).
5'-Methylthioadenosine => S-Methyl-5-thio-D-ribose 1-phosphate. 5'-Methylthioadenosine + Orthophosphate <=> Adenine + S-Methyl-5-thio-D-ribose 1-phosphate (R01402, EC 2.4.2.28). Catalysed by purine-nucleoside/S-methyl-5'-thioadenosine phosphorylase / adenosine deaminase: EP837_01394.
S-Adenosyl-L-homocysteine => S-Ribosyl-L-homocysteine. S-Adenosyl-L-homocysteine + H2O <=> S-Ribosyl-L-homocysteine + Adenine (R00194, EC 3.2.2.9). Catalysed by adenosylhomocysteine nucleosidase: mtnN.
L-Methionine => Methanethiol. L-Methionine + H2O <=> Methanethiol + Ammonia + 2-Oxobutanoate (R00654, EC 4.4.1.11). Catalysed by methionine-gamma-lyase: EP837_01421.
L-Homoserine => O-Acetyl-L-homoserine. Acetyl-CoA + L-Homoserine <=> CoA + O-Acetyl-L-homoserine (R01776, EC 2.3.1.31). Catalysed by homoserine O-acetyltransferase/O-succinyltransferase: EP837_01363.
2-Oxobutanoate <=> (S)-2-Aminobutanoate. (S)-2-Aminobutanoate + 2-Oxoglutarate <=> 2-Oxobutanoate + L-Glutamate (R10991, EC 2.6.1.42). Catalysed by branched-chain amino acid aminotransferase: ilvE (EP837_01584).
(S)-2-Aminobutanoate => gamma-L-Glutamyl-L-2-aminobutyrate. ATP + L-Glutamate + (S)-2-Aminobutanoate <=> ADP + Orthophosphate + gamma-L-Glutamyl-L-2-aminobutyrate (R10993, EC 6.3.2.2). Catalysed by glutamate---cysteine ligase: gshA (EP837_01532).
O-Succinyl-L-homoserine => L-Homocysteine. O-Succinyl-L-homoserine + Hydrogen sulfide <=> L-Homocysteine + Succinate (R01288, EC 2.5.1.-). Catalysed by O-succinylhomoserine sulfhydrylase: metZ (EP837_02382).
L-Cysteine <=> Pyruvate. L-Cysteine + H2O <=> Hydrogen sulfide + Pyruvate + Ammonia (R00782, EC 4.4.1.13). Catalysed by cysteine-S-conjugate beta-lyase: metC.
3-Sulfino-L-alanine => 3-Sulfinylpyruvate. 3-Sulfino-L-alanine + 2-Oxoglutarate <=> 3-Sulfinylpyruvate + L-Glutamate (R02619, EC 2.6.1.1). Catalysed by aspartate aminotransferase: aspB (EP837_01090).
Mercaptopyruvate => Pyruvate. Mercaptopyruvate + Thioredoxin <=> Hydrogen sulfide + Pyruvate + Thioredoxin disulfide (R03105, EC 2.8.1.2). Catalysed by thiosulfate/3-mercaptopyruvate sulfurtransferase: mpsT (EP837_01685).
L-Cysteine <=> Mercaptopyruvate. L-Cysteine + 2-Oxoglutarate <=> Mercaptopyruvate + Glutamate (R00896, EC 2.6.1.1). Catalysed by aspartate aminotransferase: aspB.
L-Cysteate <=> 3-Sulfopyruvate. L-Cysteate + 2-Oxoglutarate <=> 3-Sulfopyruvate + L-Glutamate (R02433, EC 2.6.1.1). Catalysed by aspartate aminotransferase: aspB.
L-Cystine => Thiocysteine. L-Cystine + H2O <=> Pyruvate + Ammonia + Thiocysteine (R02408, EC 4.4.1.13). Catalysed by cysteine-S-conjugate beta-lyase: metC.
O-Phospho-L-serine <=> 3-Phosphonooxypyruvate. O-Phospho-L-serine + 2-Oxoglutarate <=> 3-Phosphonooxypyruvate + L-Glutamate (R04173, EC 2.6.1.52). Catalysed by phosphoserine aminotransferase: serC (EP837_01618).
3-Phosphonooxypyruvate <=> 3-Phospho-D-glycerate. 3-Phospho-D-glycerate + NAD+ <=> 3-Phosphonooxypyruvate + NADH + H+ (R01513, EC 1.1.1.95). Catalysed by D-3-phosphoglycerate dehydrogenase / 2-oxoglutarate reductase: slcC (EP837_01619).
O-Phospho-L-serine => L-Cysteine. O-Phospho-L-serine + Hydrogen sulfide <=> L-Cysteine + Orthophosphate (R07274, EC 2.5.1.47). Catalysed by cysteine synthase: cysK, EP837_02168.
L-Methionine S-oxide => L-Methionine. L-Methionine + Thioredoxin disulfide + H2O <=> L-Methionine S-oxide + Thioredoxin (R02025, EC 1.8.4.14). Catalysed by L-methionine (R)-S-oxide reductase: EP837_00450.
(2R)-3-Sulfolactate <=> 3-Sulfopyruvate. (2R)-3-Sulfolactate + NAD+ <=> 3-Sulfopyruvate + NADH + H+ (R07136, EC 1.1.1.37). Catalysed by malate dehydrogenase: EP837_00682.

[Modules complete in this genome]
Cysteine biosynthesis, serine => cysteine (M00021)
